Glyoxylate and dicarboxylate metabolism in Pantoea sp. (strain At-9b)
Subsystem of Path2Models BMID000000141128, a genome-scale metabolic model of Pantoea sp. (strain At-9b). It holds 35 reactions and 70 genes.
The model assigns no subsystems; reactions are grouped by the KEGG pathway of their KEGG reaction, so a group may be only a fragment of its pathway. Arrows are two-way because the pipeline did not curate directions.

1. isocitrate hydro-lyase (cis-aconitate-forming), EC 4.2.1.3
   H2O + cis-aconitate(3-) <=> isocitrate(3-)  (intracellular)
   Genes: Pat9b_0693 or Pat9b_2074
   KEGG R01900

2. isocitrate glyoxylate-lyase (succinate-forming), EC 4.1.3.1
   isocitrate(3-) <=> succinate(2-) + glyoxylate  (intracellular)
   Genes: Pat9b_0229
   KEGG R00479

3. acetyl-CoA:glyoxylate C-acetyltransferase (thioester-hydrolysing, carboxymethyl-forming), EC 2.3.3.9, 4.1.3.2
   H2O + acetyl-CoA(4-) + glyoxylate <=> H(+) + CoA + (S)-malate  (intracellular)
   Genes: Pat9b_0228 or MetaCyc_GI0L_247_MONOMER
   KEGG R00472

4. (S)-malate:NAD+ oxidoreductase, EC 1.1.1.299, 1.1.1.37, 1.1.1.38
   H(+) + NADH(2-) + oxaloacetate <=> NAD(+) + (S)-malate  (intracellular)
   Genes: Pat9b_3569
   KEGG R00342

5. (S)-Malate:CoA ligase (ADP-forming), EC 6.2.1.9
   CoA + ATP + (S)-malate <=> (S)-malyl-CoA + ADP + phosphate  (intracellular)
   Genes: MetaCyc_GI0L_1160_MONOMER
   KEGG R01256

6. (3S)-3-carboxy-3-hydroxypropanoyl-CoA glyoxylate-lyase (acetyl-CoA-forming), EC 4.1.3.24
   acetyl-CoA(4-) + glyoxylate <=> (S)-malyl-CoA  (intracellular)
   KEGG R00473

7. D-Glycerate:NAD+ 2-oxidoreductase, EC 1.1.1.26, 1.1.1.29, 1.1.1.79, 1.1.1.81
   H(+) + NADH(2-) + 3-hydroxypyruvate <=> D-glycerate + NAD(+)  (intracellular)
   Genes: Pat9b_1558 or Pat9b_2478 or Pat9b_4595 or Pat9b_5268
   KEGG R01388

8. ATP:(R)-glycerate 3-phosphotransferase, EC 2.7.1.31
   H(+) + 3-phospho-D-glycerate + ADP <=> D-glycerate + ATP  (intracellular)
   Genes: Pat9b_3098 or MetaCyc_GI0L_3177_MONOMER
   KEGG R01514

9. D-Glycerate:NADP+ 2-oxidoreductase, EC 1.1.1.79, 1.1.1.81, 1.1.1.92
   H(+) + 3-hydroxypyruvate + NADPH <=> D-glycerate + NADP(+)  (intracellular)
   Genes: Pat9b_1558 or Pat9b_2478 or Pat9b_4595 or Pat9b_5268 or MetaCyc_GI0L_5462_MONOMER
   KEGG R01392

10. (R)-Glycerate:NAD+ oxidoreductase, EC 1.1.1.-, 1.1.1.60
   H(+) + NADH(2-) + 2-hydroxy-3-oxopropanoate <=> D-glycerate + NAD(+)  (intracellular)
   Genes: Pat9b_3099
   KEGG R01745

11. (R)-Glycerate:NADP+ oxidoreductase, EC 1.1.1.60
   H(+) + 2-hydroxy-3-oxopropanoate + NADPH <=> D-glycerate + NADP(+)  (intracellular)
   Genes: Pat9b_3099 or MetaCyc_GI0L_3178_MONOMER
   KEGG R01747

12. glycolate:NADP+ oxidoreductase, EC 1.1.1.26, 1.1.1.79
   H(+) + NADPH + glyoxylate <=> glycolate + NADP(+)  (intracellular)
   Genes: Pat9b_1558 or Pat9b_2478
   KEGG R00465

13. glycolaldehyde:NAD+ oxidoreductase, EC 1.2.1.21
   H2O + glycolaldehyde + NAD(+) <=> 2 H(+) + NADH(2-) + glycolate  (intracellular)
   Genes: Pat9b_1992
   KEGG R01333

14. 2-Phosphoglycolate phosphohydrolase, EC 3.1.3.18
   H2O + 2-phosphonatoglycolate(3-) <=> glycolate + phosphate  (intracellular)
   Genes: Pat9b_3684 or MetaCyc_GI0L_3779_MONOMER
   KEGG R01334

15. Glycolate:oxygen 2-oxidoreductase, EC 1.1.3.-, 1.1.3.15
   hydrogen peroxide + glyoxylate <=> glycolate + dioxygen  (intracellular)
   Genes: Pat9b_1558 or Pat9b_2478
   KEGG R00475

16. Glycolate:NAD+ oxidoreductase, EC 1.1.1.26, 1.1.1.29, 1.1.1.79
   H(+) + NADH(2-) + glyoxylate <=> glycolate + NAD(+)  (intracellular)
   Genes: Pat9b_1558 or Pat9b_2478
   KEGG R00717

17. glycolate:acceptor 2-oxidoreductase, EC 1.1.99.14
   AH2 + glyoxylate <=> glycolate + an oxidized electron acceptor  (intracellular)
   Genes: Pat9b_1558 or Pat9b_2478
   KEGG R00476

18. Formate:NAD+ oxidoreductase, EC 1.2.1.2
   formate + NAD(+) <=> NADH(2-) + CO(2)  (intracellular)
   Genes: Pat9b_0072 or Pat9b_0073 or Pat9b_0074 or Pat9b_0075 or Pat9b_5794 or MetaCyc_GI0L_4771_MONOMER or MetaCyc_GI0L_73_MONOMER or MetaCyc_GI0L_74_MONOMER
   KEGG R00519

19. glycine synthase, EC 1.4.4.2, 1.8.1.4, 2.1.2.10
   glycine + (6S)-5,6,7,8-tetrahydrofolate + NAD(+) <=> NADH(2-) + CO(2) + NH4(+) + (6R)-5,10-methylenetetrahydrofolate  (intracellular)
   Genes: Pat9b_3184 or Pat9b_3185 or MetaCyc_GI0L_716_MONOMER
   KEGG R01221

20. Formate:ferricytochrome-b1 oxidoreductase, EC 1.2.2.1
   H(+) + CO(2) + ferrocytochrome b1 <=> formate + ferricytochrome b1  (intracellular)
   Genes: MetaCyc_GI0L_4771_MONOMER or MetaCyc_GI0L_73_MONOMER or MetaCyc_GI0L_74_MONOMER
   KEGG R03146

21. 10-Formyltetrahydrofolate amidohydrolase, EC 3.5.1.10
   H2O + 10-formyltetrahydrofolate(2-) <=> H(+) + formate + (6S)-5,6,7,8-tetrahydrofolate  (intracellular)
   Genes: Pat9b_2187 or MetaCyc_GI0L_2242_MONOMER
   KEGG R00944

22. N-Formyl-L-glutamate amidohydrolase, EC 3.5.1.68
   formate + L-glutamate <=> N-formyl-L-glutamate(2-) + H2O  (intracellular)
   Genes: MetaCyc_GI0L_5390_MONOMER or MetaCyc_GI0L_1287_MONOMER
   KEGG R00525

23. 5,10-Methylenetetrahydrofolate:glycine hydroxymethyltransferase, EC 2.1.2.1
   (6R)-5,10-methylenetetrahydrofolate + H2O + glycine <=> L-serine + (6S)-5,6,7,8-tetrahydrofolate  (intracellular)
   Genes: Pat9b_2954 or Pat9b_4676 or Pat9b_3185 or MetaCyc_GI0L_5543_MONOMER or MetaCyc_GI0L_3023_MONOMER
   KEGG R00945

24. L-Serine:glyoxylate aminotransferase, EC 2.6.1.45
   L-serine + glyoxylate <=> glycine + 3-hydroxypyruvate  (intracellular)
   Genes: Pat9b_2954 or Pat9b_4676
   KEGG R00588

25. hydroxypyruvate aldose-ketose-isomerase, EC 5.3.1.22
   3-hydroxypyruvate <=> 2-hydroxy-3-oxopropanoate  (intracellular)
   Genes: Pat9b_0382 or Pat9b_4213 or MetaCyc_GI0L_5675_MONOMER
   KEGG R01394

26. meso-tartrate:NAD+ oxidoreductase, EC 1.1.1.93, 1.3.1.7
   H(+) + NADH(2-) + 2-hydroxy-3-oxosuccinate(2-) <=> (2R,3S)-tartrate + NAD(+)  (intracellular)
   Genes: Pat9b_0374 or Pat9b_4594
   KEGG R02544, R02545

27. R06180, EC 1.1.1.93
   H(+) + NADH(2-) + 2-hydroxy-3-oxosuccinate(2-) <=> NAD(+) + L-tartrate  (intracellular)
   Genes: Pat9b_0374 or Pat9b_4594
   KEGG R06180

28. (R,R)-tartrate hydro-lyase (oxaloacetate-forming), EC 4.2.1.32, 4.2.1.81
   H2O + oxaloacetate <=> L-tartrate  (intracellular)
   Genes: Pat9b_4589 or Pat9b_4590 or MetaCyc_GI0L_5456_MONOMER or MetaCyc_GI0L_5457_MONOMER
   KEGG R00339

29. L-Glutamate:ammonia ligase (ADP-forming), EC 6.3.1.2
   H(+) + L-glutamine zwitterion + ADP + phosphate <=> NH4(+) + ATP + L-glutamate  (intracellular)
   Genes: Pat9b_1574 or Pat9b_3941 or Pat9b_4521 or Pat9b_5237 or MetaCyc_GI0L_5388_MONOMER or MetaCyc_GI0L_1625_MONOMER or MetaCyc_GI0L_4043_MONOMER
   KEGG R00253

30. L-glutamate:ferredoxin oxidoreductase (transaminating), EC 1.4.7.1
   2 H(+) + 2 reduced ferredoxin + 2-oxoglutarate + L-glutamine zwitterion <=> 2 oxidized ferredoxin + 2 L-glutamate  (intracellular)
   Genes: MetaCyc_GI0L_5489_MONOMER or MetaCyc_GI0L_474_MONOMER
   KEGG R00021

31. hydrogen-peroxide:hydrogen-peroxide oxidoreductase, EC 1.11.1.21, 1.11.1.6
   2 H2O + dioxygen <=> 2 hydrogen peroxide  (intracellular)
   Genes: Pat9b_4319 or Pat9b_5031 or MetaCyc_GI0L_2940_MONOMER or MetaCyc_GI0L_5190_MONOMER
   KEGG R00009

32. D-Ribulose 1,5-bisphosphate oxygenase, EC 4.1.1.-, 4.1.1.39
   2 H(+) + 3-phospho-D-glycerate + 2-phosphonatoglycolate(3-) <=> D-ribulose 1,5-bisphosphate(4-) + dioxygen  (intracellular)
   Genes: Pat9b_0178 or Pat9b_3273
   KEGG R03140

33. 4-hydroxy-2-oxoglutarate glyoxylate-lyase (pyruvate-forming), EC 4.1.1.3, 4.1.2.14, 4.1.3.16
   pyruvate + glyoxylate <=> 4-hydroxy-2-oxoglutarate(2-)  (intracellular)
   Genes: Pat9b_2293
   KEGG R00470

34. citrate hydro-lyase (cis-aconitate-forming), EC 4.2.1.3, 4.2.1.4
   H2O + cis-aconitate(3-) <=> citrate  (intracellular)
   Genes: Pat9b_0693 or Pat9b_2074 or MetaCyc_GI0L_2128_MONOMER or MetaCyc_GI0L_719_MONOMER
   KEGG R01325

35. acetyl-CoA:oxaloacetate C-acetyltransferase (thioester-hydrolysing), EC 2.3.3.1, 2.3.3.3, 4.1.3.7
   H2O + acetyl-CoA(4-) + oxaloacetate <=> H(+) + CoA + citrate  (intracellular)
   Genes: Pat9b_1110 or Pat9b_0840 or Pat9b_0841 or Pat9b_0842 or MetaCyc_GI0L_1153_MONOMER
   KEGG R00351